Citrate cycle (TCA cycle) in an organism or community that the file does not name
Subsystem of TBE6-bin-10_model_KBase_model (celawson87/reverseEcology), a genome-scale metabolic model of an organism or community that the file does not name. It holds 11 reactions and 18 genes.
The model file names no subsystems; reactions are grouped by the subsystem or pathway that their identifiers have in BiGG, VMH, KEGG or MetaCyc, so a group may be only a fragment of its pathway.

- NAD + L-Malate ⇌ NADH + Oxaloacetate + H+ in the cytosol_0. (S)-malate:NAD+ oxidoreductase (EC 1.1.1.299, 1.1.1.37), encoded by ((TBE6-bin-10.genome.CDS.5696 or TBE6-bin-10.genome.CDS.4668)) or ((TBE6-bin-10.genome.CDS.5696 or TBE6-bin-10.genome.CDS.4668)).
- H2O + Acetyl-CoA + Oxaloacetate → CoA + H+ + Citrate in the cytosol_0. acetyl CoA oxaloacetate C acetyltransferase thioester hydrolysing (EC 2.3.3.1, 2.3.3.16, 2.3.3.3), encoded by ((TBE6-bin-10.genome.CDS.5703)) or ((TBE6-bin-10.genome.CDS.5439 or TBE6-bin-10.genome.CDS.5438)).
- Citrate ⇌ H2O + cis-Aconitate in the cytosol_0. citrate hydro lyase cis aconitate forming (EC 4.2.1.3, 4.2.1.4), encoded by ((TBE6-bin-10.genome.CDS.5555)) or ((TBE6-bin-10.genome.CDS.3924)).
- Isocitrate ⇌ H2O + cis-Aconitate in the cytosol_0. isocitrate hydro lyase cis aconitate forming (EC 4.2.1.3), encoded by ((TBE6-bin-10.genome.CDS.5555)) or ((TBE6-bin-10.genome.CDS.3924)).
- ATP + CoA + Succinate ⇌ ADP + Phosphate + Succinyl-CoA in the cytosol_0. Succinate:CoA ligase (ADP-forming) (EC 6.2.1.5), encoded by (TBE6-bin-10.genome.CDS.4303 or TBE6-bin-10.genome.CDS.4313) and (TBE6-bin-10.genome.CDS.4302 or TBE6-bin-10.genome.CDS.4314 or TBE6-bin-10.genome.CDS.4216 or TBE6-bin-10.genome.CDS.4315).
- Succinyl-CoA + Dihydrolipoamide ⇌ CoA + S-Succinyldihydrolipoamide in the cytosol_0. succinyl-CoA:enzyme N6-(dihydrolipoyl)lysine S-succinyltransferase (EC 2.3.1.61), encoded by TBE6-bin-10.genome.CDS.3982.
- Lipoamide + 3-Carboxy-1-hydroxypropyl-ThPP ⇌ TPP + S-Succinyldihydrolipoamide in the cytosol_0. 3-Carboxy-1-hydroxypropyl-ThPP:lipoamde (EC 1.2.4.2), encoded by TBE6-bin-10.genome.CDS.3981.
- 2-Oxoglutarate + TPP + H+ → CO2 + 3-Carboxy-1-hydroxypropyl-ThPP in the cytosol_0. 2-Oxoglutarate:Thiamin diphosphate 2-oxidoreductase(decarboxylating (EC 1.2.4.2), encoded by TBE6-bin-10.genome.CDS.3981.
- L-Malate ⇌ H2O + Fumarate in the cytosol_0. S malate hydro lyase fumarate forming (EC 4.2.1.2), encoded by TBE6-bin-10.genome.CDS.5108.
- NADP + Isocitrate ⇌ NADPH + H+ + Oxalosuccinate in the cytosol_0. Isocitrate:NADP+ oxidoreductase (decarboxylating) (EC 1.1.1.42), encoded by TBE6-bin-10.genome.CDS.4467 or TBE6-bin-10.genome.CDS.4466.
- H+ + Oxalosuccinate → CO2 + 2-Oxoglutarate in the cytosol_0. oxalosuccinate carboxy lyase 2 oxoglutarate forming (EC 1.1.1.42, 4.1.1.-), encoded by TBE6-bin-10.genome.CDS.4467 or TBE6-bin-10.genome.CDS.4466.